B. fragilis ATCC 25285 (complicatedZ/CGP): Transport
Organism: an organism or community that the file does not name
70 reactions and 66 genes.
The model file names no subsystems; reactions are grouped by the subsystem or pathway that their identifiers have in BiGG, VMH, KEGG or MetaCyc, so a group may be only a fragment of its pathway.

1. ADNt2r (rxn05318_c0)
   H+ [extracellular] + Adenosine [extracellular] <-> H+ [cytosol] + Adenosine [cytosol]
   Genes: IDFEBDIA_00913

2. Transport of dicarboxylates, extracellular (rxn05561_c0), EC 2.A.56.-.-
   H+ [extracellular] + Fumarate [extracellular] <-> H+ [cytosol] + Fumarate [cytosol]
   Genes: IDFEBDIA_01849

3. Urea transport via facilitate diffusion (rxn05667_c0)
   Urea [extracellular] <-> Urea [cytosol]
   Genes: IDFEBDIA_01857

4. hydrogenase (ubiquinone-8: 2 protons) (periplasm) (rxn08734_c0), EC 1.18.99.1
   2 H+ [cytosol] + H2 [cytosol] + Ubiquinone-8 [cytosol] -> 2 H+ [extracellular] + Ubiquinol-8 [cytosol]
   Genes: IDFEBDIA_01871

5. Transport of succinate, extracellular (rxn05654_c0), EC 2.A.56.-.-
   Succinate [extracellular] + H+ [extracellular] <-> Succinate [cytosol] + H+ [cytosol]
   Genes: IDFEBDIA_01849

6. Lead (Pb+2) ABC transporter (rxn10344_c0)
   H2O [cytosol] + ATP [cytosol] + Pb [cytosol] -> ADP [cytosol] + Phosphate [cytosol] + H+ [cytosol] + Pb [extracellular]
   Genes: IDFEBDIA_02019

7. deoxyuridine transport in via proton symport (periplasm) (rxn08376_c0)
   H+ [extracellular] + Deoxyuridine [extracellular] <-> H+ [cytosol] + Deoxyuridine [cytosol]
   Genes: IDFEBDIA_00913

8. Cadmium-translocating P-type ATPase (rxn05516_c0), EC 3.6.3.3, 3.6.3.46, 3.A.3.-.-
   H2O [cytosol] + ATP [cytosol] + Cd2+ [cytosol] -> ADP [cytosol] + Phosphate [cytosol] + H+ [cytosol] + Cd2+ [extracellular]
   Genes: IDFEBDIA_02019

9. cadminum transport out via antiport (rxn05517_c0)
   H+ [extracellular] + K+ [extracellular] + Cd2+ [cytosol] <-> H+ [cytosol] + K+ [cytosol] + Cd2+ [extracellular]
   Genes: IDFEBDIA_02685

10. Cob(1)alamin transport via ABC system (periplasm) (rxn08192_c0), EC 3.6.3.33
   H2O [cytosol] + ATP [cytosol] + Cbl [extracellular] -> ADP [cytosol] + Phosphate [cytosol] + H+ [cytosol] + Cbl [cytosol]
   Genes: IDFEBDIA_02182 or IDFEBDIA_02181 or IDFEBDIA_01132 or IDFEBDIA_02180 or IDFEBDIA_01133

11. INSt2r (rxn05316_c0)
   H+ [extracellular] + Inosine [extracellular] <-> H+ [cytosol] + Inosine [cytosol]
   Genes: IDFEBDIA_00913

12. Transport of cytidine, extracellular (rxn05198_c0)
   H+ [extracellular] + Cytidine [extracellular] <-> H+ [cytosol] + Cytidine [cytosol]
   Genes: IDFEBDIA_00913

13. Transport of thymidine, extracellular (rxn05200_c0)
   H+ [extracellular] + Thymidine [extracellular] <-> H+ [cytosol] + Thymidine [cytosol]
   Genes: IDFEBDIA_00913

14. potassium irreversible transport via proton symporter (rxn05595_c0), EC 2.A.37.-.-
   H+ [extracellular] + K+ [extracellular] <-> H+ [cytosol] + K+ [cytosol]
   Genes: IDFEBDIA_00768 or IDFEBDIA_00769

15. phosphate-transporting ATPase (rxn05145_c0), EC 3.6.3.27, 3.A.1.7.-, 7.3.2.1
   H2O [cytosol] + ATP [cytosol] + Phosphate [extracellular] -> ADP [cytosol] + 2 Phosphate [cytosol] + H+ [cytosol]
   Genes: IDFEBDIA_00909 or IDFEBDIA_01370 or IDFEBDIA_00698 or IDFEBDIA_02144 or IDFEBDIA_00697

16. cytochrome oxidase bo3 (ubiquinol-8: 2.5 protons) (rxn10113_c0)
   0.5 O2 [cytosol] + 2.5 H+ [cytosol] + Ubiquinol-8 [cytosol] -> H2O [cytosol] + 2.5 H+ [extracellular] + Ubiquinone-8 [cytosol]
   Genes: IDFEBDIA_01872 and IDFEBDIA_01871

17. Transport of deoxyadenosine, extracellular (rxn05317_c0)
   H+ [extracellular] + Deoxyadenosine [extracellular] <-> H+ [cytosol] + Deoxyadenosine [cytosol]
   Genes: IDFEBDIA_00913

18. Uridine permease (rxn05199_c0)
   H+ [extracellular] + Uridine [extracellular] <-> H+ [cytosol] + Uridine [cytosol]
   Genes: IDFEBDIA_00913

19. Transport of deoxycytidine, extracellular (rxn05205_c0)
   H+ [extracellular] + Deoxycytidine [extracellular] <-> H+ [cytosol] + Deoxycytidine [cytosol]
   Genes: IDFEBDIA_00913

20. deoxyguanosine transport in via proton symport (periplasm) (rxn08323_c0)
   H+ [extracellular] + Deoxyguanosine [extracellular] <-> H+ [cytosol] + Deoxyguanosine [cytosol]
   Genes: IDFEBDIA_00913

21. D-glucuronate transport via proton symport, reversible (rxn05574_c0), EC 2.A.1.14.-
   H+ [extracellular] + Glucuronate [extracellular] <-> H+ [cytosol] + Glucuronate [cytosol]
   Genes: IDFEBDIA_00781

22. NADH dehydrogenase (ubiquinone-8 & 3.5 protons) (rxn10122_c0), EC 1.6.5.3
   NADH [cytosol] + 4.5 H+ [cytosol] + Ubiquinone-8 [cytosol] <-> NAD [cytosol] + 3.5 H+ [extracellular] + Ubiquinol-8 [cytosol]
   Genes: IDFEBDIA_00764 and IDFEBDIA_00758 and IDFEBDIA_00766 and IDFEBDIA_00763 and IDFEBDIA_00764 and IDFEBDIA_00765 and IDFEBDIA_00761 and IDFEBDIA_00760 and IDFEBDIA_00757 and IDFEBDIA_00762 and IDFEBDIA_00759

23. deoxyinosine transport in via proton symport (periplasm) (rxn08343_c0)
   H+ [extracellular] + Deoxyinosine [extracellular] <-> H+ [cytosol] + Deoxyinosine [cytosol]
   Genes: IDFEBDIA_00913

24. D-galacturonate transport via proton symport, reversible (rxn05673_c0), EC 2.A.1.14.-
   H+ [extracellular] + D-Galacturonate [extracellular] <-> H+ [cytosol] + D-Galacturonate [cytosol]
   Genes: IDFEBDIA_00781

25. K(+)-importing ATPase (rxn08762_c0), EC 3.6.3.10, 3.6.3.12, 7.2.2.d
   H2O [cytosol] + ATP [cytosol] + K+ [extracellular] -> ADP [cytosol] + Phosphate [cytosol] + H+ [cytosol] + K+ [cytosol]
   Genes: IDFEBDIA_00509 or IDFEBDIA_00508 or IDFEBDIA_00507

26. iron (II) transport via diffusion (extracellular to periplasm) (rxn08475_c0)
   Fe2+ [cytosol] <-> Fe2+ [extracellular]
   Genes: IDFEBDIA_01293

27. L-lactate reversible transport via proton symport (rxn05602_c0)
   H+ [extracellular] + L-Lactate [extracellular] <-> H+ [cytosol] + L-Lactate [cytosol]
   Genes: IDFEBDIA_01543

28. Proton sodium antiport (rxn05209_c0)
   H+ [cytosol] + Na+ [extracellular] <-> H+ [extracellular] + Na+ [cytosol]
   Genes: IDFEBDIA_01286 or IDFEBDIA_00371 or IDFEBDIA_02135 or IDFEBDIA_01286 or IDFEBDIA_00371 or IDFEBDIA_02135

29. cobalt (Co+2) transport via diffusion (extracellular to periplasm) (rxn08241_c0)
   Co2+ [cytosol] <-> Co2+ [extracellular]
   Genes: IDFEBDIA_00230 or IDFEBDIA_01163

30. Guanosine ion-coupled transport (rxn05204_c0)
   H+ [extracellular] + Guanosine [extracellular] <-> H+ [cytosol] + Guanosine [cytosol]
   Genes: IDFEBDIA_00913

31. Mercury (Hg+2) ABC transporter (periplasm) (rxn08715_c0)
   H2O [cytosol] + ATP [cytosol] + Hg2+ [cytosol] -> ADP [cytosol] + Phosphate [cytosol] + H+ [cytosol] + Hg2+ [extracellular]
   Genes: IDFEBDIA_02019

32. D-malate transport in via proton symport (rxn05603_c0)
   H+ [extracellular] + D-Malate [extracellular] <-> H+ [cytosol] + D-Malate [cytosol]
   Genes: IDFEBDIA_01849

33. cytochrome oxidase bd (menaquinol-8: 2 protons) (periplasm) (rxn08287_c0)
   0.5 O2 [cytosol] + 2 H+ [cytosol] + Menaquinol 8 [cytosol] -> H2O [cytosol] + 2 H+ [extracellular] + Menaquinone 8 [cytosol]
   Genes: IDFEBDIA_01871 or IDFEBDIA_01872

34. L-fucose transport via proton symport (rxn05691_c0)
   H+ [extracellular] + L-Fucose [extracellular] <-> H+ [cytosol] + L-Fucose [cytosol]
   Genes: IDFEBDIA_00207

35. sulfate transport in via proton symport (rxn05651_c0), EC 2.A.53.-.-
   Sulfate [extracellular] + H+ [extracellular] <-> Sulfate [cytosol] + H+ [cytosol]
   Genes: IDFEBDIA_00021

36. Vitamin ABC transport (rxn05187_c0)
   H2O [cytosol] + ATP [cytosol] + Vitamin B12 [extracellular] -> ADP [cytosol] + Phosphate [cytosol] + H+ [cytosol] + Vitamin B12 [cytosol]
   Genes: IDFEBDIA_02182 or IDFEBDIA_02181 or IDFEBDIA_01132 or IDFEBDIA_02180 or IDFEBDIA_01133

37. Uracil permease (rxn05197_c0), EC 2.A.40.-.-
   H+ [extracellular] + Uracil [extracellular] <-> H+ [cytosol] + Uracil [cytosol]
   Genes: IDFEBDIA_02136 or IDFEBDIA_02136

38. L-lysine transport out via proton antiport reversible (rxn05305_c0)
   L-Lysine [cytosol] + H+ [extracellular] <-> L-Lysine [extracellular] + H+ [cytosol]
   Genes: IDFEBDIA_01239

39. adenine transport in via proton symport (rxn05491_c0)
   H+ [extracellular] + Adenine [extracellular] <-> H+ [cytosol] + Adenine [cytosol]
   Genes: IDFEBDIA_00913

40. Adenosylcobalamin transport via ABC system (periplasm) (rxn08070_c0), EC 3.6.3.33
   H2O [cytosol] + ATP [cytosol] + Calomide [extracellular] -> ADP [cytosol] + Phosphate [cytosol] + H+ [cytosol] + Calomide [cytosol]
   Genes: IDFEBDIA_02181 or IDFEBDIA_01132 or IDFEBDIA_02180 or IDFEBDIA_01133 or IDFEBDIA_02182

41. TRANS-RXN-213.ce (rxn27362_c0)
   Formate [cytosol] + Oxalate [extracellular] <-> Formate [extracellular] + Oxalate [cytosol]
   Genes: IDFEBDIA_00966

42. H2Ot5 (rxn05319_c0)
   H2O [cytosol] -> H2O [extracellular]

43. ATP phosphohydrolase (ferric-ion-transporting) (rxn05195_c0), EC 3.6.3.30, 7.2.2.e
   H2O [cytosol] + ATP [cytosol] + fe3 [extracellular] -> ADP [cytosol] + Phosphate [cytosol] + H+ [cytosol] + fe3 [cytosol]

44. O2 transport via diffusion (rxn05468_c0)
   O2 [extracellular] <-> O2 [cytosol]

45. Methanol diffusion (rxn10570_c0)
   Methanol [extracellular] <-> Methanol [cytosol]

46. CO2 transporter via diffusion (rxn05467_c0)
   CO2 [extracellular] <-> CO2 [cytosol]

47. phosphate ABC transporter permease protein (rxn11268_c0)
   PPi [cytosol] + H+ [cytosol] -> PPi [extracellular] + H+ [extracellular]
   Genes: IDFEBDIA_03511

48. Na+/Proline-L symporter (rxn05221_c0)
   L-Proline [extracellular] + Na+ [extracellular] <-> L-Proline [cytosol] + Na+ [cytosol]
   Genes: IDFEBDIA_03023

49. chromate transport out via proton antiport (rxn05526_c0), EC 2.A.51.-.-
   H+ [extracellular] + chromate [cytosol] <-> H+ [cytosol] + chromate [extracellular]
   Genes: IDFEBDIA_03144 or IDFEBDIA_03145

50. spermidine transport via ABC system (rxn05175_c0), EC 3.6.3.31
   H2O [cytosol] + ATP [cytosol] + Spermidine [extracellular] -> ADP [cytosol] + Phosphate [cytosol] + H+ [cytosol] + Spermidine [cytosol]
   Genes: IDFEBDIA_02718 or IDFEBDIA_02721 or IDFEBDIA_02720 or IDFEBDIA_02719

51. D-xylose transport in via proton symport (rxn05671_c0)
   H+ [extracellular] + Xylose [extracellular] <-> H+ [cytosol] + Xylose [cytosol]
   Genes: IDFEBDIA_02306

52. Butyro-betaine ABC transport (rxn05193_c0)
   H2O [cytosol] + ATP [cytosol] + Butyro-betaine [extracellular] -> ADP [cytosol] + Phosphate [cytosol] + H+ [cytosol] + Butyro-betaine [cytosol]
   Genes: IDFEBDIA_03159 and IDFEBDIA_03158 and IDFEBDIA_03160

53. putrescine transport via ABC system (rxn05163_c0), EC 3.6.3.31
   H2O [cytosol] + ATP [cytosol] + Putrescine [extracellular] -> ADP [cytosol] + Phosphate [cytosol] + H+ [cytosol] + Putrescine [cytosol]
   Genes: IDFEBDIA_02718 or IDFEBDIA_02721 or IDFEBDIA_02720 or IDFEBDIA_02719

54. Xanthine ion-coupled transport (rxn05202_c0), EC 2.A.40.-.-
   H+ [extracellular] + XAN [extracellular] <-> H+ [cytosol] + XAN [cytosol]
   Genes: IDFEBDIA_03383

55. Glycine betaine transport via ABC system (rxn05181_c0), EC 3.A.1.12.-
   H2O [cytosol] + ATP [cytosol] + BET [extracellular] -> ADP [cytosol] + Phosphate [cytosol] + H+ [cytosol] + BET [cytosol]
   Genes: (IDFEBDIA_03159 and IDFEBDIA_03158 and IDFEBDIA_03160) or IDFEBDIA_03160

56. Inorganic phosphate transporter (rxn05312_c0), EC 2.A.20.-.-
   Phosphate [cytosol] + H+ [cytosol] -> Phosphate [extracellular] + H+ [extracellular]
   Genes: IDFEBDIA_03511

57. manganese transport in via proton symport (rxn05618_c0), EC 2.A.55.-.-
   Mn2+ [extracellular] + H+ [extracellular] -> Mn2+ [cytosol] + H+ [cytosol]
   Genes: IDFEBDIA_02562

58. Nitrate reductase (Ubiquinol-8) (periplasm) (rxn09001_c0), EC 1.7.99.4
   2 H+ [cytosol] + Nitrate [cytosol] + Ubiquinol-8 [cytosol] -> H2O [cytosol] + 2 H+ [extracellular] + Nitrite [cytosol] + Ubiquinone-8 [cytosol]
   Genes: IDFEBDIA_04155

59. Nitrate reductase cytochrome-c type (2 protons translocated) (rxn14427_c0)
   3 H+ [extracellular] + Nitrate [cytosol] + Cytochrome-C-red [cytosol] <-> H2O [cytosol] + Nitrite [cytosol] + Cytochrome-C-ox [cytosol]
   Genes: IDFEBDIA_04155

60. arsenobetaine transport in via ABC system (rxn05504_c0)
   H2O [cytosol] + ATP [cytosol] + ARSENOBETAINE [extracellular] -> ADP [cytosol] + Phosphate [cytosol] + H+ [cytosol] + ARSENOBETAINE [cytosol]
   Genes: IDFEBDIA_03159 and IDFEBDIA_03158 and IDFEBDIA_03160

61. phosphate transport in/out via three Na+ symporter (rxn05313_c0), EC 2.A.58.-.-
   Phosphate [extracellular] + 3 Na+ [extracellular] <-> Phosphate [cytosol] + 3 Na+ [cytosol]
   Genes: IDFEBDIA_04205

62. Crotono-betaine ABC transport (rxn05192_c0)
   H2O [cytosol] + ATP [cytosol] + crotonobetaine [extracellular] -> ADP [cytosol] + Phosphate [cytosol] + H+ [cytosol] + crotonobetaine [cytosol]
   Genes: IDFEBDIA_03159 and IDFEBDIA_03158 and IDFEBDIA_03160

63. Copper transport via ABC system (rxn10481_c0)
   H2O [cytosol] + ATP [cytosol] + Cu2+ [extracellular] -> ADP [cytosol] + Phosphate [cytosol] + Cu2+ [cytosol] + H+ [cytosol]
   Genes: IDFEBDIA_02019

64. Copper-transporting ATPase (rxn05528_c0), EC 3.6.3.-, 3.6.3.4, 3.A.3.-.-
   H2O [cytosol] + ATP [cytosol] + Cu2+ [cytosol] -> ADP [cytosol] + Phosphate [cytosol] + Cu2+ [extracellular] + H+ [cytosol]
   Genes: IDFEBDIA_02019

65. zinc transport via ABC system (rxn05150_c0), EC 3.A.1.15.-, 7.2.2.s
   H2O [cytosol] + ATP [cytosol] + Zn2+ [extracellular] -> ADP [cytosol] + Phosphate [cytosol] + Zn2+ [cytosol] + H+ [cytosol]
   Genes: IDFEBDIA_00629 or IDFEBDIA_00088 or IDFEBDIA_00089

66. ZN2t4 (rxn05315_c0)
   Zn2+ [cytosol] + H+ [extracellular] + K+ [extracellular] <-> Zn2+ [extracellular] + H+ [cytosol] + K+ [cytosol]
   Genes: IDFEBDIA_02685

67. magnesium transport in/out via permease (no H+) (rxn05616_c0), EC 1.A.35.-.-
   Mg [cytosol] <-> Mg [extracellular]
   Genes: IDFEBDIA_00230 or IDFEBDIA_01163

68. Mg2+-importing ATPase (rxn08924_c0), EC 3.6.3.2, 7.2.2.m
   H2O [cytosol] + ATP [cytosol] + Mg [extracellular] -> ADP [cytosol] + Phosphate [cytosol] + H+ [cytosol] + Mg [cytosol]

69. Chloride/proton antiport (rxn08233_c0)
   H+ [cytosol] + 2 Cl- [extracellular] <-> H+ [extracellular] + 2 Cl- [cytosol]
   Genes: IDFEBDIA_01138

70. chloride (Cl-1) transport via diffusion (extracellular to periplasm) (rxn08234_c0)
   Cl- [cytosol] <-> Cl- [extracellular]
   Genes: IDFEBDIA_03683 or IDFEBDIA_03683

Genes: IDFEBDIA_00913, IDFEBDIA_01849, IDFEBDIA_01857, IDFEBDIA_01871, IDFEBDIA_02019, IDFEBDIA_02182, IDFEBDIA_02181, IDFEBDIA_01132, IDFEBDIA_02180, IDFEBDIA_01133, IDFEBDIA_00768, IDFEBDIA_00769, IDFEBDIA_00909, IDFEBDIA_01370, IDFEBDIA_00698, IDFEBDIA_02144, IDFEBDIA_00697, IDFEBDIA_01872, IDFEBDIA_00629, IDFEBDIA_00088, IDFEBDIA_00089, IDFEBDIA_00781, IDFEBDIA_00764, IDFEBDIA_00758, IDFEBDIA_00766, IDFEBDIA_00763, IDFEBDIA_00765, IDFEBDIA_00761, IDFEBDIA_00760, IDFEBDIA_00757, IDFEBDIA_00762, IDFEBDIA_00759, IDFEBDIA_00509, IDFEBDIA_00508, IDFEBDIA_00507, IDFEBDIA_01293, IDFEBDIA_01543, IDFEBDIA_01286, IDFEBDIA_00371, IDFEBDIA_02135, IDFEBDIA_00230, IDFEBDIA_01163, IDFEBDIA_00207, IDFEBDIA_00021, IDFEBDIA_02136, IDFEBDIA_01239, IDFEBDIA_01138, IDFEBDIA_00966, IDFEBDIA_03511, IDFEBDIA_03023, IDFEBDIA_03144, IDFEBDIA_03145, IDFEBDIA_02718, IDFEBDIA_02721, IDFEBDIA_02720, IDFEBDIA_02719, IDFEBDIA_02306, IDFEBDIA_03159, IDFEBDIA_03158, IDFEBDIA_03160, IDFEBDIA_03383, IDFEBDIA_02685, IDFEBDIA_02562, IDFEBDIA_04155, IDFEBDIA_03683, IDFEBDIA_04205